One subsystem of S23_minglc_871_04-11-2021 (andreas-wagner-uzh/community-assembly-2022), a genome-scale metabolic model of an organism or community that the file does not name: 3 reactions.
The model file names no subsystems; reactions are grouped by the subsystem or pathway that their identifiers have in BiGG, VMH, KEGG or MetaCyc, so a group may be only a fragment of its pathway.

1. rxn00862
   2-Oxoglutarate + L-Histidine <=> L-Glutamate + Imidazole pyruvate  (cytosol)

2. 1H-Imidazole-4-ethanamine:oxygen oxidoreductase (deaminating)
   H2O + O2 + Histamine => NH3 + H2O2 + Imidazole acetaldehyde  (cytosol)

3. L-Histidine:beta-alanine ligase (AMP-forming)
   ATP + ala-B + L-Histidine => PPi + AMP + Carnosine  (cytosol)

Subsystem: Histidine metabolism